KBase model GCF_000012385.1: Reactions with no subsystem (part 2 of 2)
Organism: Rickettsia bellii RML369-C
188 reactions and 128 genes.

87. 4-methyl-3-hydroxy-hexanoyl-ACP hydro-lyase, EC 4.2.1.0
   4-methyl-3-hydroxy-hexanoyl-ACP -> H2O + 4-methyl-trans-hex-2-enoyl-ACP  (cytosol)

88. 4-methyl-trans-hex-2-enoyl-ACP:NAD+ oxidoreductase (A-specific), EC 1.3.1.0
   NADH + H+ + 4-methyl-trans-hex-2-enoyl-ACP -> NAD + 4-methyl-hexanoyl-ACP  (cytosol)
   Genes: RBE_RS06510

89. 4-methyl-hexanoyl-ACP:malonyl-[acyl-carrier-protein] C-acyltransferase (decarboxylating), EC 2.3.1.0
   Malonyl-acyl-carrierprotein- + 4-methyl-hexanoyl-ACP -> CO2 + ACP + 6-methyl-3-oxo-octanoyl-ACP  (cytosol)
   Genes: RBE_RS00600 and RBE_RS00670

90. 6-methyl-3-oxo-octanoyl-ACP:NADP+ oxidoreductase, EC 1.1.1.0
   NADPH + H+ + 6-methyl-3-oxo-octanoyl-ACP <-> NADP + 6-methyl-3-hydroxy-octanoyl-ACP  (cytosol)
   Genes: RBE_RS00610

91. 6-methyl-3-hydroxy-octanoyl-ACP hydro-lyase, EC 4.2.1.0
   6-methyl-3-hydroxy-octanoyl-ACP -> H2O + 6-methyl-trans-oct-2-enoyl-ACP  (cytosol)

92. 6-methyl-trans-oct-2-enoyl-ACP:NAD+ oxidoreductase (A-specific), EC 1.3.1.0
   NADH + H+ + 6-methyl-trans-oct-2-enoyl-ACP -> NAD + 6-methyl-octanoyl-ACP  (cytosol)
   Genes: RBE_RS06510

93. 6-methyl-octanoyl-ACP:malonyl-[acyl-carrier-protein] C-acyltransferase (decarboxylating), EC 2.3.1.0
   Malonyl-acyl-carrierprotein- + 6-methyl-octanoyl-ACP -> CO2 + ACP + 8-methyl-3-oxo-decanoyl-ACP  (cytosol)
   Genes: RBE_RS00600 and RBE_RS00670

94. 8-methyl-3-oxo-decanoyl-ACP:NADP+ oxidoreductase, EC 1.1.1.0
   NADPH + H+ + 8-methyl-3-oxo-decanoyl-ACP <-> NADP + 8-methyl-3-hydroxy-decanoyl-ACP  (cytosol)
   Genes: RBE_RS00610

95. 8-methyl-3-hydroxy-decanoyl-ACP hydro-lyase, EC 4.2.1.0
   8-methyl-3-hydroxy-decanoyl-ACP -> H2O + 8-methyl-trans-dec-2-enoyl-ACP  (cytosol)

96. 8-methyl-trans-dec-2-enoyl-ACP:NAD+ oxidoreductase (A-specific), EC 1.3.1.0
   NADH + H+ + 8-methyl-trans-dec-2-enoyl-ACP -> NAD + 8-methyl-decanoyl-ACP  (cytosol)
   Genes: RBE_RS06510

97. 8-methyl-decanoyl-ACP:malonyl-[acyl-carrier-protein] C-acyltransferase (decarboxylating), EC 2.3.1.0
   Malonyl-acyl-carrierprotein- + 8-methyl-decanoyl-ACP -> CO2 + ACP + 10-methyl-3-oxo-dodecanoyl-ACP  (cytosol)
   Genes: RBE_RS00600 and RBE_RS00670

98. 10-methyl-3-oxo-dodecanoyl-ACP:NADP+ oxidoreductase, EC 1.1.1.0
   NADPH + H+ + 10-methyl-3-oxo-dodecanoyl-ACP <-> NADP + 10-methyl-3-hydroxy-dodecanoyl-ACP  (cytosol)
   Genes: RBE_RS00610

99. 10-methyl-3-hydroxy-dodecanoyl-ACP hydro-lyase, EC 4.2.1.0
   10-methyl-3-hydroxy-dodecanoyl-ACP -> H2O + 10-methyl-trans-dodec-2-enoyl-ACP  (cytosol)

100. 10-methyl-trans-dodec-2-enoyl-ACP:NAD+ oxidoreductase (A-specific), EC 1.3.1.0
   NADH + H+ + 10-methyl-trans-dodec-2-enoyl-ACP -> NAD + 10-methyl-dodecanoyl-ACP  (cytosol)
   Genes: RBE_RS06510

101. 10-methyl-dodecanoyl-ACP:malonyl-[acyl-carrier-protein] C-acyltransferase (decarboxylating), EC 2.3.1.0
   Malonyl-acyl-carrierprotein- + 10-methyl-dodecanoyl-ACP -> CO2 + ACP + 12-methyl-3-oxo-tetra-decanoyl-ACP  (cytosol)
   Genes: RBE_RS00600 and RBE_RS00670

102. 12-methyl-3-oxo-tetra-decanoyl-ACP:NADP+ oxidoreductase, EC 1.1.1.0
   NADPH + H+ + 12-methyl-3-oxo-tetra-decanoyl-ACP <-> NADP + 12-methyl-3-hydroxy-tetra-decanoyl-ACP  (cytosol)
   Genes: RBE_RS00610

103. 12-methyl-3-hydroxy-tetra-decanoyl-ACP hydro-lyase, EC 4.2.1.0
   12-methyl-3-hydroxy-tetra-decanoyl-ACP -> H2O + 12-methyl-trans-tetra-dec-2-enoyl-ACP  (cytosol)

104. 12-methyl-trans-tetra-dec-2-enoyl-ACP:NAD+ oxidoreductase (A-specific), EC 1.3.1.0
   NADH + H+ + 12-methyl-trans-tetra-dec-2-enoyl-ACP -> NAD + 12-methyl-tetra-decanoyl-ACP  (cytosol)
   Genes: RBE_RS06510

105. 12-methyl-tetra-decanoyl-ACP:malonyl-[acyl-carrier-protein] C-acyltransferase (decarboxylating), EC 2.3.1.0
   Malonyl-acyl-carrierprotein- + 12-methyl-tetra-decanoyl-ACP -> CO2 + ACP + 14-methyl-3-oxo-hexa-decanoyl-ACP  (cytosol)
   Genes: RBE_RS00600 and RBE_RS00670

106. 14-methyl-3-oxo-hexa-decanoyl-ACP:NADP+ oxidoreductase, EC 1.1.1.0
   NADPH + H+ + 14-methyl-3-oxo-hexa-decanoyl-ACP <-> NADP + 14-methyl-3-hydroxy-hexa-decanoyl-ACP  (cytosol)
   Genes: RBE_RS00610

107. 14-methyl-3-hydroxy-hexa-decanoyl-ACP hydro-lyase, EC 4.2.1.0
   14-methyl-3-hydroxy-hexa-decanoyl-ACP -> H2O + 14-methyl-trans-hexa-dec-2-enoyl-ACP  (cytosol)

108. 14-methyl-trans-hexa-dec-2-enoyl-ACP:NAD+ oxidoreductase (A-specific), EC 1.3.1.0
   NADH + H+ + 14-methyl-trans-hexa-dec-2-enoyl-ACP -> NAD + 14-methyl-hexa-decanoyl-ACP  (cytosol)
   Genes: RBE_RS06510

109. DNA replication
   -> DNA replication  (cytosol)
   Genes: RBE_RS03720 and RBE_RS00250 and RBE_RS00290 and RBE_RS03430 and RBE_RS04400 and RBE_RS00385 and RBE_RS04795 and RBE_RS01010 and RBE_RS05750 and RBE_RS05980 and RBE_RS06775 and RBE_RS00845 and RBE_RS03590 and RBE_RS05155 and RBE_RS01200 and RBE_RS04135

110. aminopeptidase, EC 3.4.13.18
   H2O + gly-asp-L <-> Glycine + L-Aspartate  (cytosol)
   Genes: RBE_RS00820 or RBE_RS01795

111. Gly-Phe aminopeptidase, EC 3.4.11.2
   H2O + Gly-Phe <-> Glycine + L-Phenylalanine  (cytosol)
   Genes: RBE_RS00820 or RBE_RS01795

112. aminopeptidase, EC 3.4.13.18
   H2O + L-alanylglycine <-> Glycine + L-Alanine  (cytosol)
   Genes: RBE_RS00820 or RBE_RS01795

113. Gly-Try aminopeptidase, EC 3.4.11.2
   H2O + Gly-Tyr <-> Glycine + L-Tyrosine  (cytosol)
   Genes: RBE_RS00820 or RBE_RS01795

114. aminopeptidase, EC 3.4.13.18
   H2O + Gly-Gln <-> Glycine + L-Glutamine  (cytosol)
   Genes: RBE_RS00820 or RBE_RS01795

115. Gly-Cys aminopeptidase, EC 3.4.11.2
   H2O + Gly-Cys <-> Glycine + L-Cysteine  (cytosol)
   Genes: RBE_RS00820 or RBE_RS01795

116. methionyl aminopeptidase
   H2O + gly-glu-L <-> L-Glutamate + Glycine  (cytosol)
   Genes: RBE_RS00820 or RBE_RS01795

117. 10-Formyltetrahydrofolate:L-glutamate ligase (ADP-forming), EC 6.3.2.12, 6.3.2.17
   ATP + L-Glutamate + 10-Formyltetrahydrofolate -> ADP + Phosphate + H+ + 10-Formyl-THF-L-glutamate  (cytosol)
   Genes: RBE_RS06255

118. methionyl aminopeptidase
   H2O + ala-L-glu-L <-> L-Glutamate + L-Alanine  (cytosol)
   Genes: RBE_RS00820 or RBE_RS01795

119. 4-Hydroxy-L-glutamate:2-oxoglutarate aminotransferase, EC 2.6.1.23
   2-Oxoglutarate + 4-Hydroxy-L-glutamate <-> L-Glutamate + 4-Hydroxy-2-oxoglutarate  (cytosol)
   Genes: RBE_RS06935

120. methionyl aminopeptidase
   H2O + ala-L-Thr-L <-> L-Alanine + L-Threonine  (cytosol)
   Genes: RBE_RS00820 or RBE_RS01795

121. aminopeptidase, EC 3.4.13.18
   H2O + Ala-Gln <-> L-Alanine + L-Glutamine  (cytosol)
   Genes: RBE_RS00820 or RBE_RS01795

122. aminopeptidase, EC 3.4.13.18
   H2O + ala-L-asp-L <-> L-Alanine + L-Aspartate  (cytosol)
   Genes: RBE_RS00820 or RBE_RS01795

123. aminopeptidase, EC 3.4.13.18
   H2O + Ala-His <-> L-Alanine + L-Histidine  (cytosol)
   Genes: RBE_RS00820 or RBE_RS01795

124. methionyl aminopeptidase
   H2O + H+ + met-L-ala-L <-> L-Alanine + L-Methionine  (cytosol)
   Genes: RBE_RS00820 or RBE_RS01795

125. aminopeptidase, EC 3.4.13.18
   H2O + Gly-Met <-> Glycine + L-Methionine  (cytosol)
   Genes: RBE_RS00820 or RBE_RS01795

126. Gly-Leu aminopeptidase, EC 3.4.11.2
   H2O + Gly-Leu <-> Glycine + L-Leucine  (cytosol)
   Genes: RBE_RS00820 or RBE_RS01795

127. methionyl aminopeptidase
   H2O + gly-asn-L <-> Glycine + L-Asparagine  (cytosol)
   Genes: RBE_RS00820 or RBE_RS01795

128. Threonine dehydrogenase
   NADH + Acetate + Glycine + 2 H+ -> H2O + NAD + L-Threonine  (cytosol)

129. para-aminobenzoate synthetase component II
   L-Glutamine + Chorismate -> Pyruvate + L-Glutamate + H+ + ABEE  (cytosol)

130. 2-Acetolactate pyruvate-lyase (carboxylating), EC 2.2.1.6
   Pyruvate + 2-Hydroxyethyl-ThPP -> TPP + ALCTT  (cytosol)

131. L-phenylalanine,tetrahydrobiopterin:oxygen oxidoreductase(4-hydroxylating), EC 1.14.16.1
   O2 + L-Phenylalanine + Tetrahydrobiopterin -> L-Tyrosine + 4a-Hydroxytetrahydrobiopterin  (cytosol)
   Genes: RBE_RS07345

132. 4a-hydroxytetrahydrobiopterin hydro-lyase, EC 4.2.1.96
   4a-Hydroxytetrahydrobiopterin <-> H2O + Dihydrobiopterin  (cytosol)
   Genes: RBE_RS07340

133. palmitoyl-lipoteichoic acid synthesis (n=24), linked, N-acetylglucosamine substituted, EC 2.7.8.-
   24 UDP-N-acetylglucosamine + Palmitoyllipoteichoic acid (n=24), linked, unsubstituted <-> 24 UDP + Palmitoyllipoteichoic acid (n=24), linked, N-acetyl-D-glucosamine  (cytosol)
   Genes: RBE_RS00830

134. methionyl aminopeptidase
   H2O + gly-pro-L -> Glycine + L-Proline  (cytosol)
   Genes: RBE_RS00820 or RBE_RS01795

135. anteisopentadecanoyl-lipoteichoic acid synthesis (n=24), linked, N-acetylglucosamine substituted, EC 2.7.8.-
   24 UDP-N-acetylglucosamine + Anteisopentadecanoyllipoteichoic acid (n=24), linked, unsubstituted <-> 24 UDP + Anteisopentadecanoyllipoteichoic acid (n=24), linked, N-acetyl-D-glucosamine  (cytosol)
   Genes: RBE_RS00830

136. 14-methyl-trans-pentadec-2-enoyl-ACP:NAD+ oxidoreductase (A-specific), EC 1.3.1.0
   NADH + H+ + 14-methyl-trans-pentadec-2-enoyl-ACP -> NAD + 14-methyl-pentadecanoyl-ACP  (cytosol)
   Genes: RBE_RS06510

137. 10-methyl-trans-undec-2-enoyl-ACP:NAD+ oxidoreductase (A-specific), EC 1.3.1.0
   NADH + H+ + 10-methyl-trans-undec-2-enoyl-ACP -> NAD + 10-methyl-undecanoyl-ACP  (cytosol)
   Genes: RBE_RS06510

138. 10-methyl-undecanoyl-ACP:malonyl-[acyl-carrier-protein] C-acyltransferase (decarboxylating), EC 2.3.1.0
   Malonyl-acyl-carrierprotein- + 10-methyl-undecanoyl-ACP -> CO2 + ACP + 12-methyl-3-oxo-tridecanoyl-ACP  (cytosol)
   Genes: RBE_RS00600 and RBE_RS00670

139. 12-methyl-3-oxo-tridecanoyl-ACP:NADP+ oxidoreductase, EC 1.1.1.0
   NADPH + H+ + 12-methyl-3-oxo-tridecanoyl-ACP <-> NADP + 12-methyl-3-hydroxy-tridecanoyl-ACP  (cytosol)
   Genes: RBE_RS00610

140. 6-methyl-trans-hept-2-enoyl-ACP:NAD+ oxidoreductase (A-specific), EC 1.3.1.0
   NADH + H+ + 6-methyl-trans-hept-2-enoyl-ACP -> NAD + 6-methyl-heptanoyl-ACP  (cytosol)
   Genes: RBE_RS06510

141. 6-methyl-heptanoyl-ACP:malonyl-[acyl-carrier-protein] C-acyltransferase (decarboxylating), EC 2.3.1.0
   Malonyl-acyl-carrierprotein- + 6-methyl-heptanoyl-ACP -> CO2 + ACP + 8-methyl-3-oxo-nonanoyl-ACP  (cytosol)
   Genes: RBE_RS00600 and RBE_RS00670

142. 8-methyl-3-oxo-nonanoyl-ACP:NADP+ oxidoreductase, EC 1.1.1.0
   NADPH + H+ + 8-methyl-3-oxo-nonanoyl-ACP <-> NADP + 8-methyl-3-hydroxy-nonanoyl-ACP  (cytosol)
   Genes: RBE_RS00610

143. guanylate kinase (GMP:dATP)
   H+ + dATP + GMP <-> GDP + dADP  (cytosol)
   Genes: RBE_RS00705

144. RNA transcription
   -> RNA transcription  (cytosol)
   Genes: RBE_RS04495 and RBE_RS06000 and RBE_RS03190 and RBE_RS05395 and RBE_RS06005 and RBE_RS00295 and RBE_RS00865 and RBE_RS06325 and RBE_RS06150

145. Ferrocytochrome-c:oxygen oxidoreductase, EC 1.7.2.1, 1.9.3.1
   O2 + 4 H+ + 4 Cytochrome c2+ <-> 2 H2O + 4 Cytochrome c3+  (cytosol)
   Genes: RBE_RS04605 or RBE_RS04620 or RBE_RS05740

146. aminopeptidase, EC 3.4.13.18
   H2O + Ala-Leu -> L-Alanine + L-Leucine  (cytosol)
   Genes: RBE_RS00820 or RBE_RS01795

147. 2-octaprenyl-6-methoxyphenol hydroxylase
   O2 + 2-Octaprenyl-6-methoxyphenol -> H2O + 2-Octaprenyl-6-methoxy-1,4-benzoquinone  (cytosol)
   Genes: RBE_RS03270

148. Protein biosynthesis
   -> Protein biosynthesis  (cytosol)
   Genes: RBE_RS02655 and RBE_RS03425 and RBE_RS00665 and RBE_RS00370 and RBE_RS05905 and RBE_RS06660 and RBE_RS05445 and RBE_RS05515 and RBE_RS01585 and RBE_RS04100 and RBE_RS07185 and RBE_RS05435 and RBE_RS05425 and RBE_RS04490 and RBE_RS05390 and RBE_RS05490 and RBE_RS03420 and RBE_RS00410 and RBE_RS07270 and RBE_RS04370 and RBE_RS05430 and RBE_RS04480 and RBE_RS05420 and RBE_RS05495 and RBE_RS05450 and RBE_RS05465 and RBE_RS06760 and RBE_RS02375 and RBE_RS00635 and RBE_RS02930 and RBE_RS05440 and RBE_RS05510 and RBE_RS01165 and RBE_RS06055 and RBE_RS06330 and RBE_RS05385 and RBE_RS05485 and RBE_RS03135 and RBE_RS02360 and RBE_RS06655 and RBE_RS04720 and RBE_RS05405 and RBE_RS06050 and RBE_RS05460 and RBE_RS00630 and RBE_RS06015 and RBE_RS07180 and RBE_RS05505 and RBE_RS05455 and RBE_RS01170 and RBE_RS05915 and RBE_RS01240 and RBE_RS04485 and RBE_RS06010 and RBE_RS07335 and RBE_RS02970 and RBE_RS07070 and RBE_RS06645 and RBE_RS07065 and RBE_RS05480 and RBE_RS05470 and RBE_RS02795 and RBE_RS06020 and RBE_RS04010 and RBE_RS05400 and RBE_RS05500 and RBE_RS06640 and RBE_RS02785 and RBE_RS05475 and RBE_RS05520 and RBE_RS00640 and RBE_RS01785 and RBE_RS05910 and RBE_RS07330

149. Adenosine 3',5'-bisphosphate 3'-phosphohydrolase, EC 3.1.3.7
   H2O + Adenosine 3-5-bisphosphate -> Phosphate + AMP  (cytosol)
   Genes: RBE_RS03340

150. 3-Oxooctodecanoyl-ACP:malonyl-[acyl-carrier-protein] C-acyltransferase (decarboxylating), EC 2.3.1.0
   hexadecanoyl-acp + Malonyl-acyl-carrierprotein- -> CO2 + ACP + 3-Oxooctodecanoyl-ACP  (cytosol)
   Genes: RBE_RS00600 and RBE_RS00670

151. 3-Hydroxyoctodecanoyl-ACP:NADP+ oxidoreductase, EC 1.1.1.0
   NADPH + H+ + 3-Oxooctodecanoyl-ACP <-> NADP + 3-Hydroxyoctodecanoyl-ACP  (cytosol)
   Genes: RBE_RS00610

152. isopentadecanoyl-lipoteichoic acid synthesis (n=24), linked, N-acetylglucosamine substituted, EC 2.7.8.-
   24 UDP-N-acetylglucosamine + Isopentadecanoyllipoteichoic acid (n=24), linked, unsubstituted <-> 24 UDP + Isopentadecanoyllipoteichoic acid (n=24), linked, N-acetyl-D-glucosamine  (cytosol)
   Genes: RBE_RS00830

153. rxn04132
   H2O + 5-Hydroxyisourate -> CO2 + H+ + (R)-Allantoin  (cytosol)

154. isoheptadecanoyl-lipoteichoic acid synthesis (n=24), linked, N-acetylglucosamine substituted, EC 2.7.8.-
   24 UDP-N-acetylglucosamine + Isoheptadecanoyllipoteichoic acid (n=24), linked, unsubstituted <-> 24 UDP + Isoheptadecanoyllipoteichoic acid (n=24), linked, N-acetyl-D-glucosamine  (cytosol)
   Genes: RBE_RS00830

155. 4-methyl-trans-pent-2-enoyl-ACP:NAD+ oxidoreductase (A-specific), EC 1.3.1.0
   NADH + H+ + 4-methyl-trans-pent-2-enoyl-ACP -> NAD + 4-methyl-pentanoyl-ACP  (cytosol)
   Genes: RBE_RS06510

156. 4-methyl-pentanoyl-ACP:malonyl-[acyl-carrier-protein] C-acyltransferase (decarboxylating), EC 2.3.1.0
   Malonyl-acyl-carrierprotein- + 4-methyl-pentanoyl-ACP -> CO2 + ACP + 6-methyl-3-oxo-heptanoyl-ACP  (cytosol)
   Genes: RBE_RS00600 and RBE_RS00670

157. 6-methyl-3-oxo-heptanoyl-ACP:NADP+ oxidoreductase, EC 1.1.1.0
   NADPH + H+ + 6-methyl-3-oxo-heptanoyl-ACP <-> NADP + 6-methyl-3-hydroxy-heptanoyl-ACP  (cytosol)
   Genes: RBE_RS00610

158. 12-methyl-trans-tridec-2-enoyl-ACP:NAD+ oxidoreductase (A-specific), EC 1.3.1.0
   NADH + H+ + 12-methyl-trans-tridec-2-enoyl-ACP -> NAD + 12-methyl-tridecanoyl-ACP  (cytosol)
   Genes: RBE_RS06510

159. 12-methyl-tridecanoyl-ACP:malonyl-[acyl-carrier-protein] C-acyltransferase (decarboxylating), EC 2.3.1.0
   Malonyl-acyl-carrierprotein- + 12-methyl-tridecanoyl-ACP -> CO2 + ACP + 14-methyl-3-oxo-pentadecanoyl-ACP  (cytosol)
   Genes: RBE_RS00600 and RBE_RS00670

160. 14-methyl-3-oxo-pentadecanoyl-ACP:NADP+ oxidoreductase, EC 1.1.1.0
   NADPH + H+ + 14-methyl-3-oxo-pentadecanoyl-ACP <-> NADP + 14-methyl-3-hydroxy-pentadecanoyl-ACP  (cytosol)
   Genes: RBE_RS00610

161. stearoyl-lipoteichoic acid synthesis (n=24), linked, N-acetylglucosamine substituted, EC 2.7.8.-
   24 UDP-N-acetylglucosamine + Stearoyllipoteichoic acid (n=24), linked, unsubstituted <-> 24 UDP + Stearoyllipoteichoic acid (n=24), linked, N-acetyl-D-glucosamine  (cytosol)
   Genes: RBE_RS00830

162. Dihydrolipoamide:NAD+ oxidoreductase, EC 1.8.1.4
   NAD + Dihydrolipoamide <-> NADH + H+ + Lipoamide  (cytosol)
   Genes: RBE_RS00480 or RBE_RS03020

163. isohexadecanoyl-lipoteichoic acid synthesis (n=24), linked, N-acetylglucosamine substituted, EC 2.7.8.-
   24 UDP-N-acetylglucosamine + Isohexadecanoyllipoteichoic acid (n=24), linked, unsubstituted <-> 24 UDP + Isohexadecanoyllipoteichoic acid (n=24), linked, N-acetyl-D-glucosamine  (cytosol)
   Genes: RBE_RS00830

164. 8-methyl-trans-non-2-enoyl-ACP:NAD+ oxidoreductase (A-specific), EC 1.3.1.0
   NADH + H+ + 8-methyl-trans-non-2-enoyl-ACP -> NAD + 8-methyl-nonanoyl-ACP  (cytosol)
   Genes: RBE_RS06510

165. 8-methyl-nonanoyl-ACP:malonyl-[acyl-carrier-protein] C-acyltransferase (decarboxylating), EC 2.3.1.0
   Malonyl-acyl-carrierprotein- + 8-methyl-nonanoyl-ACP -> CO2 + ACP + 10-methyl-3-oxo-undecanoyl-ACP  (cytosol)
   Genes: RBE_RS00600 and RBE_RS00670

166. 10-methyl-3-oxo-undecanoyl-ACP:NADP+ oxidoreductase, EC 1.1.1.0
   NADPH + H+ + 10-methyl-3-oxo-undecanoyl-ACP <-> NADP + 10-methyl-3-hydroxy-undecanoyl-ACP  (cytosol)
   Genes: RBE_RS00610

167. rxn04133
   H2O + 5-Hydroxyisourate -> CO2 + H+ + Allantoin  (cytosol)

168. myristoyl-lipoteichoic acid synthesis (n=24), linked, N-acetylglucosamine substituted, EC 2.7.8.-
   24 UDP-N-acetylglucosamine + Myristoyllipoteichoic acid (n=24), linked, unsubstituted <-> 24 UDP + Myristoyllipoteichoic acid (n=24), linked, N-acetyl-D-glucosamine  (cytosol)
   Genes: RBE_RS00830

169. trans-Octodec-2-enoyl-ACP:NAD+ oxidoreductase (A-specific), EC 1.3.1.0
   NADH + H+ + trans-Octodec-2-enoyl-ACP -> NAD + Octodecanoyl-ACP  (cytosol)
   Genes: RBE_RS06510

170. isotetradecanoyl-lipoteichoic acid synthesis (n=24), linked, N-acetylglucosamine substituted, EC 2.7.8.-
   24 UDP-N-acetylglucosamine + Isotetradecanoyllipoteichoic acid (n=24), linked, unsubstituted <-> 24 UDP + Isotetradecanoyllipoteichoic acid (n=24), linked, N-acetyl-D-glucosamine  (cytosol)
   Genes: RBE_RS00830

171. palmitoyl-1-acylglycerol-3-phosphate O-acyltransferase, EC 2.3.1.51
   Palmitoyl-CoA + 1-hexadecanoyl-sn-glycerol 3-phosphate -> CoA + 1,2-dihexadecanoyl-sn-glycerol 3-phosphate  (cytosol)
   Genes: RBE_RS04095

172. rxn00050, EC 1.14.13.-
   2 Hydantoin-propionate -> O2 + 2 H+ + 2 4-Imidazolone-5-propanoate  (cytosol)

173. menaquinone biosynthesis protein-related, EC 2.5.1.64, 4.1.1.71, 4.1.3.-
   2-Oxoglutarate + H+ + Isochorismate -> CO2 + Pyruvate + SHCHC  (cytosol)

174. (S)-2-methylbutanoyl-CoA:oxygen 2,3-oxidoreductase, EC 1.3.99.2
   2 H2O + 2 Tiglyl-CoA -> O2 + 2 2-Methylbutyryl-CoA  (cytosol)

175. L-Arginine,NADPH:oxygen oxidoreductase (nitric-oxide-forming), EC 1.14.13.39
   2 H2O + NADP + H+ + 2 Citrulline + 2 NO -> NADPH + 3 O2 + 2 L-Arginine  (cytosol)

176. Allantoin amidohydrolase, EC 3.5.2.5
   Allantoate -> H2O + Allantoin  (cytosol)

177. rxn12008, EC 2.5.1.-
   Isopentenyldiphosphate + all-trans-Heptaprenyl diphosphate -> PPi + H+ + Farnesylfarnesylgeraniol  (cytosol)

178. 5-formyltetrahydrofolate cyclo-ligase
   2 H2O + ATP + 10-Formyltetrahydrofolate -> O2 + ADP + Phosphate + H+ + 5-Methyltetrahydrofolate  (cytosol)

179. inositol catabolic reactions (lumped)
   ATP + 2-Inosose -> ADP + 2 H+ + Glycerone-phosphate + 3-Oxopropanoate  (cytosol)

180. 4-hydroxy-benzyl-alcohol dehydrogenase
   NAD + 4-Hydroxy-benzylalcohol -> NADH + H+ + p-Hydroxybenzaldehyde  (cytosol)

181. stearoyl-cardiolipin synthase
   2 Phosphatidylglycerol dioctadecanoyl -> Glycerol + Stearoylcardiolipin (B. subtilis)  (cytosol)

182. rxn12060
   2 S-Adenosyl-homocysteine + 2 H+ + Theophylline -> 2 S-Adenosyl-L-methionine + XAN  (cytosol)

183. D-glucose-6-phosphate aldose-ketose-isomerase, EC 5.3.1.9
   D-glucose-6-phosphate -> D-fructose-6-phosphate  (cytosol)

184. rxn00734
   H2O + CO2 + Propionyl phosphate -> 0.5 O2 + Phosphate + H+ + 2-Oxobutyrate  (cytosol)

185. (S)-2-Aceto-2-hydroxybutanoate pyruvate-lyase (carboxylating), EC 2.2.1.6
   2-Oxobutyrate + 2-Hydroxyethyl-ThPP -> TPP + 2-Aceto-2-hydroxybutanoate  (cytosol)

186. nitrite oxidase
   O2 + 2 Nitrite -> 2 Nitrate  (cytosol)

187. hydrogen peroxide reductase (thioredoxin), EC 1.11.1.-
   H2O2 + trdrd <-> 2 H2O + trdox  (cytosol)
   Genes: RBE_RS00025

188. acetyl-phosphate ammonia:thioredoxin disulfide oxidoreductase(glycine-forming), EC 1.21.4.2
   H2O + NH3 + Acetylphosphate + trdox -> Phosphate + Glycine + H+ + trdrd  (cytosol)